The Consensus Genome-Scale Metabolic Model of Yeast (hongzhonglu/digital_cell_course): Lysine metabolism
Organism: Saccharomyces cerevisiae S288C
8 reactions and 13 genes.

- 2-oxoadipic acid + L-glutamate <-> 2-oxoglutarate + L-2-aminoadipate in the cytoplasm. 2-aminoadipate transaminase (EC 2.6.1.39, 2.6.1.57, 2.6.1.7), encoded by YER152C or ARO8 [YGL202W] or BNA3 [YJL060W]. PMID 10714900, 19342587. KEGG R01939; MetaNetX MNXR95160.
- ATP + H+ + L-2-aminoadipate + NADPH -> AMP + diphosphate + L-allysine + NADP(+) in the cytoplasm. L-aminoadipate-semialdehyde dehydrogenase (NADPH) (EC 1.2.1.31, 1.2.1.95, 2.7.8.7), encoded by LYS2 [YBR115C] and LYS5 [YGL154C]. PMID 3928261. MetaNetX MNXR95156.
- H+ + L-allysine + L-glutamate + NADPH -> H2O + L-saccharopine + NADP(+) in the cytoplasm. saccharopine dehydrogenase (NADP, L-glutamate forming) (EC 1.5.1.10), encoded by LYS9 [YNR050C]. PMID 3123231. KEGG R02315; MetaNetX MNXR104236.
- H2O + L-saccharopine + NAD -> 2-oxoglutarate + H+ + L-lysine + NADH in the cytoplasm. saccharopine dehydrogenase (NAD, L-lysine forming) (EC 1.5.1.7), encoded by LYS1 [YIR034C]. PMID 3928261. KEGG R00715; MetaNetX MNXR104237.
- homocitrate <-> but-1-ene-1,2,4-tricarboxylic acid + H2O in the mitochondrion. 2-methylcitrate dehydratase (EC 4.2.1.36), encoded by LYS4 [YDR234W]. PMID 5908136. KEGG R03444; MetaNetX MNXR141287. MetaNetX ID curated (PR #220)
- but-1-ene-1,2,4-tricarboxylic acid + H2O <-> homoisocitrate in the mitochondrion. homoacontinate hydratase (EC 4.2.1.36), encoded by ACO2 [YJL200C] or LYS4 [YDR234W]. PMID 2507177. KEGG R04371; MetaNetX MNXR100552.
- homoisocitrate + NAD -> 2-oxoadipic acid + CO2 + NADH in the mitochondrion. homoisocitrate dehydrogenase (EC 1.1.1.87), encoded by LYS12 [YIL094C]. PMID 10714900. KEGG R01934; MetaNetX MNXR107239. model.S(606,430) curated (PR #222)
- S-adenosyl-L-methionine + L-lysine-[histone] <-> H+ + S-adenosyl-L-homocysteine + N6-methyl-L-lysine-[histone] in the nucleus. S-Adenosyl-L-methionine:histone-L-lysine N6-methyltransferase (EC 2.1.1.43), encoded by SET1 [YHR119W] or DOT1 [YDR440W] or SET2 [YJL168C]. KEGG R03938; MetaNetX MNXR108541. added after new annotation (PR #142)